One subsystem of Path2Models BMID000000141640, a genome-scale metabolic model of Serratia symbiotica str. 'Cinara cedri': 11 reactions and 14 genes.
The model assigns no subsystems; reactions are grouped by the KEGG pathway of their KEGG reaction, so a group may be only a fragment of its pathway. Arrows are two-way because the pipeline did not curate directions.

reaction | equation | compartment | EC | gene rule | PMID
Succinate:CoA ligase (ADP-forming) | ADP + phosphate + succinyl-CoA(5-) <=> CoA + succinate(2-) + ATP | intracellular | 6.2.1.4, 6.2.1.5 | SCc_251 or SCc_252 | -
succinyl-CoA:malate CoA-transferase | succinyl-CoA(5-) + (S)-malate <=> (S)-malyl-CoA + succinate(2-) | intracellular | 2.8.3.- | SCc_251 or SCc_252 | -
acetyl-CoA:phosphate acetyltransferase | CoA + acetyl phosphate(2-) <=> acetyl-CoA(4-) + phosphate | intracellular | 2.3.1.8 | SCc_500 | -
Acetyl-CoA:carbon-dioxide ligase (ADP-forming) | H(+) + malonyl-CoA(5-) + ADP + phosphate <=> acetyl-CoA(4-) + ATP + bicarbonate | intracellular | 6.4.1.2 | SCc_220 or SCc_493 or SCc_737 or SCc_738 | -
pyruvate:ferredoxin 2-oxidoreductase (CoA-acetylating) | H(+) + CO(2) + reduced ferredoxin + acetyl-CoA(4-) <=> CoA + oxidized ferredoxin + pyruvate | intracellular | 1.2.7.-, 1.2.7.1 | SCc_572 or SCc_573 or SCc_574 | -
2-oxoglutarate:ferredoxin oxidoreductase (decarboxylating) | 2 H(+) + CO(2) + 2 reduced ferredoxin + succinyl-CoA(5-) <=> CoA + 2 oxidized ferredoxin + 2-oxoglutarate | intracellular | 1.2.7.3 | SCc_572 | -
ATP:pyruvate,water phosphotransferase | H2O + pyruvate + ATP <=> 2 H(+) + AMP + phosphoenolpyruvate + phosphate | intracellular | 2.7.9.2 | SCc_388 | -
ATP:acetate phosphotransferase | acetyl phosphate(2-) + ADP <=> acetate + ATP | intracellular | 2.7.2.1, 2.7.2.15 | SCc_499 | -
5,10-methylenetetrahydrofolate:NADP+ oxidoreductase | (6R)-5,10-methylenetetrahydrofolate + NADP(+) <=> (6R)-5,10-methenyltetrahydrofolate + NADPH | intracellular | 1.5.1.5 | SCc_329 | -
5,10-Methenyltetrahydrofolate 5-hydrolase (decyclizing) | H2O + (6R)-5,10-methenyltetrahydrofolate <=> H(+) + 10-formyltetrahydrofolate(2-) | intracellular | 3.5.4.9, 6.3.4.3 | SCc_329 | -
Formate:tetrahydrofolate ligase (ADP-forming) | ATP + formate + (6S)-5,6,7,8-tetrahydrofolate <=> 10-formyltetrahydrofolate(2-) + ADP + phosphate | intracellular | 3.5.4.9, 6.3.4.3 | SCc_302 | -

Genes: SCc_251, SCc_252, SCc_500, SCc_499, SCc_220, SCc_493, SCc_737, SCc_738, SCc_329, SCc_302, SCc_572, SCc_573, SCc_574, SCc_388

Subsystem: Carbon fixation pathways in prokaryotes